One subsystem of AGORA2 Aggregatibacter aphrophilus W10433, a genome-scale metabolic model of Aggregatibacter aphrophilus W10433, version 2.01: 24 reactions and 21 genes.

- Ethanol + NAD+ ⇌ Acetaldehyde + H+ + NADH in the cytosol. alcohol dehydrogenase (ethanol) (EC 1.1.1.1, 1.1.1.71), encoded by Aggregatibacter_aphrophilus_W10433__.RAST.CDS.2131.
- D-Glycerate 2-phosphate ⇌ H2O + Phosphoenolpyruvate in the cytosol. Enolase (EC 4.2.1.11), encoded by Aggregatibacter_aphrophilus_W10433__.RAST.CDS.327.
- ADP + H+ + Phosphoenolpyruvate → ATP + Pyruvate in the cytosol. Pyruvate Kinase (EC 2.7.1.40), encoded by Aggregatibacter_aphrophilus_W10433__.RAST.CDS.1682.
- L-lactate + NAD+ ⇌ H+ + NADH + Pyruvate in the cytosol. L-Lactate Dehydrogenase (EC 1.1.1.27), encoded by Aggregatibacter_aphrophilus_W10433__.RAST.CDS.546.
- ATP + D-Fructose 1-phosphate → ADP + D-Fructose 1,6-bisphosphate + H+ in the cytosol. fructose-1-phosphate kinase (EC 2.7.1.56), encoded by unknown gene and Aggregatibacter_aphrophilus_W10433__.RAST.CDS.399.
- D-Fructose 1,6-bisphosphate ⇌ Dihydroxyacetone phosphate + Glyceraldehyde 3-phosphate in the cytosol. Fructose-Bisphosphate Aldolase (EC 4.1.2.13), encoded by Aggregatibacter_aphrophilus_W10433__.RAST.CDS.276.
- Dihydroxyacetone phosphate ⇌ Glyceraldehyde 3-phosphate in the cytosol. Triose-Phosphate Isomerase (EC 5.3.1.1), encoded by Aggregatibacter_aphrophilus_W10433__.RAST.CDS.1006.
- Glyceraldehyde 3-phosphate + NAD+ + phosphate ⇌ 3-Phospho-D-glyceroyl phosphate + H+ + NADH in the cytosol. Glyceraldehyde-3-Phosphate Dehydrogenase (EC 1.2.1.12, 1.2.1.59), encoded by Aggregatibacter_aphrophilus_W10433__.RAST.CDS.2228.
- 3-Phospho-D-glyceroyl phosphate + H2O → 3-Phospho-D-glycerate + H+ + phosphate in the cytosol. Acylphosphatase (EC 3.6.1.7), encoded by Aggregatibacter_aphrophilus_W10433__.RAST.CDS.1330.
- 3-Phospho-D-glycerate + ATP ⇌ 3-Phospho-D-glyceroyl phosphate + ADP in the cytosol. Phosphoglycerate Kinase (EC 2.7.2.3), encoded by Aggregatibacter_aphrophilus_W10433__.RAST.CDS.275.
- D-Glycerate 2-phosphate ⇌ 3-Phospho-D-glycerate in the cytosol. Phosphoglycerate Mutase (EC 5.4.2.1, 5.4.2.11, 5.4.2.12), encoded by Aggregatibacter_aphrophilus_W10433__.RAST.CDS.623.
- D-Fructose 1,6-bisphosphate + H2O → D-Fructose 6-phosphate + phosphate in the cytosol. Fructose-Bisphosphatase (EC 3.1.3.11), encoded by Aggregatibacter_aphrophilus_W10433__.RAST.CDS.505 or Aggregatibacter_aphrophilus_W10433__.RAST.CDS.2215.
- beta-D-glucose 6-phosphate ⇌ D-Fructose 6-phosphate in the cytosol. beta-D-Glucose 6-phosphate ketol-isomerase (EC 5.3.1.9), encoded by Aggregatibacter_aphrophilus_W10433__.RAST.CDS.1545.
- ATP + D-Fructose 6-phosphate → ADP + D-Fructose 1,6-bisphosphate + H+ in the cytosol. Phosphofructokinase (EC 2.7.1.11), encoded by Aggregatibacter_aphrophilus_W10433__.RAST.CDS.1023.
- D-Glucose 6-phosphate ⇌ D-Fructose 6-phosphate in the cytosol. Glucose-6-Phosphate Isomerase (EC 5.3.1.9), encoded by Aggregatibacter_aphrophilus_W10433__.RAST.CDS.1545.
- D-Glucose 1-phosphate + H2O → D-glucose + phosphate in the cytosol. Glucose-1-phosphatase, irreversible, encoded by Aggregatibacter_aphrophilus_W10433__.RAST.CDS.587.
- beta D-glucose ⇌ D-glucose in the cytosol. aldose 1-epimerase (glucose), reversible (EC 5.1.3.3), encoded by Aggregatibacter_aphrophilus_W10433__.RAST.CDS.1866 or Aggregatibacter_aphrophilus_W10433__.RAST.CDS.2083.
- ATP + D-glucose → ADP + D-Glucose 6-phosphate + H+ in the cytosol. Hexokinase (D-Glucose:ATP) (EC 2.7.1.1, 2.7.1.2), no gene assigned.
- D-Glucose 6-phosphate ⇌ beta-D-glucose 6-phosphate in the cytosol. alpha-D-Glucose 6-phosphate ketol-isomerase (EC 5.3.1.9), encoded by Aggregatibacter_aphrophilus_W10433__.RAST.CDS.1545.
- D-Glucose 1-phosphate ⇌ D-Glucose 6-phosphate in the cytosol. Phosphoglucomutase (EC 5.4.2.2, 5.4.2.5, 5.4.2.8), no gene assigned.
- ATP + D-Glucose 1-phosphate + H+ → ADP alpha-D-glucoside(2-) + Diphosphate in the cytosol. glucose-1-phosphate adenylyltransferase (EC 2.7.7.27), encoded by Aggregatibacter_aphrophilus_W10433__.RAST.CDS.1610 and unknown gene.
- S-Acetyldihydrolipoamide + CoA ⇌ Acetyl-CoA + dihydrolipoamide in the cytosol. pyruvate dehydrogenase (dihydrolipoamide) reversible (EC 2.3.1.12), encoded by Aggregatibacter_aphrophilus_W10433__.RAST.CDS.1519.
- dihydrolipoamide + NAD+ → H+ + lipoamide + NADH in the cytosol. pyruvate dehydrogenase (dihydrolipoamide dehydrogenase) (EC 1.8.1.4), encoded by Aggregatibacter_aphrophilus_W10433__.RAST.CDS.1520 or Aggregatibacter_aphrophilus_W10433__.RAST.CDS.1520.
- ATP + D-Tagatose 6-phosphate → ADP + H+ + D-Tagatose 1,6-biphosphate in the cytosol. Phosphofructokinase (EC 2.7.1.11), encoded by (Aggregatibacter_aphrophilus_W10433__.RAST.CDS.399 and unknown gene) or Aggregatibacter_aphrophilus_W10433__.RAST.CDS.1023.

Subsystem: Glycolysis/gluconeogenesis